Path2Models BMID000000141375: Tropane, piperidine and pyridine alkaloid biosynthesis
Organism: Yersinia pestis bv. Antiqua (strain Nepal516)
2 reactions and 3 genes.
The model assigns no subsystems; reactions are grouped by the KEGG pathway of their KEGG reaction, so a group may be only a fragment of its pathway. Arrows are two-way because the pipeline did not curate directions.

reaction | equation | compartment | EC | gene rule | PMID
L-Phenylalanine:2-oxoglutarate aminotransferase | 2-oxoglutarate + L-phenylalanine <=> keto-phenylpyruvate + L-glutamate | intracellular | 2.6.1.1, 2.6.1.24, 2.6.1.42, 2.6.1.5, 2.6.1.57, 2.6.1.58, 2.6.1.60, 2.6.1.7, 2.6.1.9 | YPN_3348 or YPN_2432 or YPN_2567 | -
L-phenylalanine:pyruvate aminotransferase | pyruvate + L-phenylalanine <=> keto-phenylpyruvate + L-alanine zwitterion | intracellular | 2.6.1.58 | YPN_2432 or YPN_2567 or YPN_3348 | -